De Novo Triacylglycerol Biosynthesis TG(20:0/18:0/22:0) (SMP0133449)

Organism: Mus musculus
Category: Metabolite Pathway / Metabolic

Summary:
A triglyceride (TG, triacylglycerol, TAG, or triacylglyceride) is an ester derived from glycerol and three fatty acids. Triglycerides are the main constituents of body fat in humans and other animals, as well as vegetable fat. They are also present in the blood to enable the bidirectional transference of adipose fat and blood glucose from the liver, and are a major component of human skin oils. (Wikipedia) De novo biosynthesis of triglycerides is also known as the phosphatidic acid pathway, and it is mainly associated with the liver and adipose tissue. All membrane-localized enzymes are coloured dark green in the image. First, dihydroxyacetone phosphate (or glycerone phosphate) from glycolysis is used by the cytosolic enzyme glycerol-3-phosphate dehydrogenase [NAD(+)] to synthesize sn-glycerol 3-phosphate. Second, the mitochondrial outer membrane enzyme glycerol-3-phosphate acyltransferase esterifies an acyl-group to the sn-1 position of sn-glycerol 3-phosphate to form 1-acyl-sn-glycerol 3-phosphate (lysophosphatidic acid or LPA). The next three steps are localized to the endoplasmic reticulum membrane. The enzyme 1-acyl-sn-glycerol-3-phosphate acyltransferase converts LPA into phosphatidic acid (1,2-diacyl-sn-glycerol 3-phosphate) by esterifying an acyl-group to the sn-2 position of the glycerol backbone. Next, magnesium-dependent phosphatidate phosphatase catalyzes the conversion of phosphatidic acid into diacylglycerol. Last, the enzyme diacylglycerol O-acyltransferase synthesizes triacylglycerol from diacylglycerol and a fatty acyl-CoA.

Proteins:
Glycerol-3-phosphate dehydrogenase [NAD(+)], cytoplasmic (Gpd1, P13707)

Metabolites:
Coenzyme A; DG(20:0/18:0/0:0); Dihydroxyacetone phosphate; Docosanoyl-CoA; Eicosanoyl-CoA; Glycerol 3-phosphate; Hydrogen Ion; LysoPA(20:0/0:0); NAD; NADH; PA(20:0/18:0); Phosphate; Stearoyl-CoA; TG(20:0/18:0/22:0); Water

Reactions among these elements:
1. Dihydroxyacetone phosphate + NADH => Glycerol 3-phosphate + NAD; catalysed by Glycerol-3-phosphate dehydrogenase [NAD(+)], cytoplasmic (Gpd1)
2. Eicosanoyl-CoA + Glycerol 3-phosphate => Coenzyme A + LysoPA(20:0/0:0); catalysed by Glycerol-3-phosphate acyltransferase (Gpam)
3. LysoPA(20:0/0:0) + Stearoyl-CoA => Coenzyme A + PA(20:0/18:0); catalysed by 1-Acyl-sn-glycerol-3-phosphate acyltransferase (Agpat2)
4. PA(20:0/18:0) + Water => DG(20:0/18:0/0:0) + Phosphate; catalysed by Phosphatidate phosphatase (Lpin1)
5. DG(20:0/18:0/0:0) + Docosanoyl-CoA => TG(20:0/18:0/22:0) + Coenzyme A; catalysed by Diacylglycerol O-acyltransferase

References:
PMID 3027100, PMID 3755721, PMID 3015943, PMID 1721057, PMID 16682971, PMID 16141072, PMID 9299423, PMID 14656967, PMID 15367102, PMID 11792863, PMID 11138012, PMID 9789033